AGORA 1.03 Solobacterium moorei F0204: Vitamin B12 metabolism
Organism: Solobacterium moorei F0204
5 reactions.

1. Cobinamide adenyltransferase, EC 2.5.1.17
   ATP + Cobinamide + H+ <-> Adenosyl cobinamide + triphosphate(5-)  (cytosol)
   Genes: unknown gene

2. Adenosyl cobinamide kinase, EC 2.7.1.156
   Adenosyl cobinamide + ATP -> Adenosyl cobinamide phosphate + ADP + H+  (cytosol)
   Genes: unknown gene

3. Adenosyl cobinamide phosphate guanyltransferase, EC 2.7.7.62
   Adenosyl cobinamide phosphate + GTP + H+ -> Adenosine-GDP-cobinamide + Diphosphate  (cytosol)
   Genes: unknown gene

4. Adenosylcobalamin 5-phosphate synthase, EC 2.7.8.26
   Adenosine-GDP-cobinamide + N1-(alpha-D-ribosyl)-5,6-dimethylbenzimidazole -> Adenosylcobalamin + GMP + H+  (cytosol)
   Genes: unknown gene

5. alpha-ribazole 5-phosphate phosphatase, EC 3.1.3.73
   N1-(5-Phospho-alpha-D-ribosyl)-5,6-dimethylbenzimidazole + H2O -> phosphate + N1-(alpha-D-ribosyl)-5,6-dimethylbenzimidazole  (cytosol)
   Genes: unknown gene